Purine metabolism in an organism or community that the file does not name
Subsystem of 1496.32061.PATRIC.KEGGprot.bhi (csbl/cdifficile_diet_interactions), a genome-scale metabolic model of an organism or community that the file does not name. It holds 72 reactions and 84 genes.
The model file names no subsystems; reactions are grouped by the subsystem or pathway that their identifiers have in BiGG, VMH, KEGG or MetaCyc, so a group may be only a fragment of its pathway.
Identifiers like aqt:FN924_06445 are KEGG genes, often of other species, which seem to stand in for this genome's matching genes.

1. Gtp Diphosphokinase, EC 2.7.6.5
   ATP + GTP ⇌ AMP + 2 H+ + Guanosine 5'-triphosphate,3'-diphosphate  (cytosol)
   Genes: aqt:FN924_06445 or cdf:CD630_27440 or cdf:CD630_03450

2. Guanosine-5'-Triphosphate,3'-Diphosphate Pyrophosphatase, EC 3.6.1.11, 3.6.1.40
   Guanosine 5'-triphosphate,3'-diphosphate + H2O → Guanosine 3',5'-bis(diphosphate) + Phosphate + H+  (cytosol)
   Genes: tid:Thein_0147 or cdf:CD630_34910

3. Guanosine-3',5'-bis(diphosphate) 3'-pyrophosphohydrolase, EC 3.1.7.2
   H2O + Guanosine 3',5'-bis(diphosphate) → PPi + GDP  (cytosol)
   Genes: cdf:CD630_27440

4. 2'-Deoxyinosine-5'-triphosphate pyrophosphohydrolase, EC 3.6.1.-, 3.6.1.19
   dITP + H2O → dIMP + PPi + 2 H+  (cytosol)
   Genes: ntr:B0W44_04475 or fat:DVK85_12320 or cst:CLOST_0588

5. GTP diphosphohydrolase (diphosphate-forming), EC 3.6.1.19, 3.6.1.8
   H2O + GTP → PPi + 2 H+ + GMP  (cytosol)
   Genes: ntr:B0W44_04475 or fat:DVK85_12320 or cst:CLOST_0588

6. 5'-AMP nucleotidase, EC 3.1.3.5
   H2O + GMP ⇌ Guanosine + Phosphate  (cytosol)
   Genes: cdc:CD196_2377 or tco:Theco_1499 or caqu:CAQU_08040 or cck:Ccar_23420

7. Guanosine ribohydrolase, EC 3.2.2.1
   H2O + Guanosine ⇌ Guanine + beta-D-Ribofuranose  (cytosol)
   Genes: cdc:CD196_1605

8. Diphosphate 5-Phospho-Alpha-D-Ribosyltransferase, EC 2.4.2.22, 2.4.2.7, 2.4.2.8
   Guanine + PRPP → GMP + PPi + H+  (cytosol)
   Genes: cdf:CD630_23300 or cdc:CD196_3045 or cdf:CD630_27450 or cdf:CD630_26910 or esg:EsVE80_15250 or syf:Synpcc7942_2454

9. Guanylate Kinase, EC 2.7.4.8
   ATP + H+ + GMP ⇌ ADP + GDP  (cytosol)
   Genes: cdf:CD630_25880

10. Guanine Deaminase, EC 3.5.4.3
   H2O + H+ + Guanine → NH3 + XAN  (cytosol)
   Genes: cdc:CD196_1585

11. Xmp:Pyrophosphate Phosphoribosyltransferase, EC 2.4.2.22, 2.4.2.8
   XAN + PRPP → PPi + H+ + XMP  (cytosol)
   Genes: cdf:CD630_23300 or cdc:CD196_3045 or cdf:CD630_26910 or esg:EsVE80_15250

12. IMP dehydrogenase, EC 1.1.1.205
   IMP + H2O + NAD ⇌ XMP + NADH + H+  (cytosol)
   Genes: mru:mru_1208 or cdf:CD630_23350 or mka:MK1600 or nir:NSED_00660 or mfs:MFS40622_0148

13. Xanthosine 5'-Phosphate Phosphohydrolase, EC 3.1.3.5
   H2O + XMP → Xanthosine + Phosphate  (cytosol)
   Genes: cdc:CD196_2377 or tco:Theco_1499 or caqu:CAQU_08040 or cck:Ccar_23420

14. RXN0-363, EC 3.2.2.1, 3.2.2.8
   H2O + Xanthosine ⇌ D-Ribose + XAN  (cytosol)
   Genes: cdc:CD196_1605

15. Xanthine Dehydrogenase, EC 1.1.1.204, 1.17.1.4
   H2O + NAD + XAN ⇌ NADH + H+ + Urate  (cytosol)
   Genes: bsu:BSU32510 or sgp:SpiGrapes_1153 or mta:Moth_1999 or rob:CK5_30690 or ssm:Spirs_2729

16. Urate,Nadh:Oxygen Oxidoreductase (5-Hydroxyisourate Forming), EC 1.14.13.113
   Urate + NADH + O2 + H+ → 5-Hydroxyisourate + H2O + NAD  (cytosol)
   Genes: kgy:EHF36_08190

17. Hypoxanthine:Nad+ Oxidoreductase, EC 1.17.1.4
   HYXN + H2O + NAD ⇌ NADH + H+ + XAN  (cytosol)
   Genes: bsu:BSU32510 or sgp:SpiGrapes_1153 or mta:Moth_1999 or rob:CK5_30690 or ssm:Spirs_2729

18. Xanthosine:Orthophosphate Ribosyltransferase, EC 2.4.2.-, 2.4.2.1
   XAN + Ribose 1-phosphate → Phosphate + Xanthosine  (cytosol)
   Genes: cdf:CD630_16600 or cdc:CD196_1084 or ols:Olsu_1422

19. Gmp Synthetase, EC 6.3.4.1, 6.3.5.2
   ATP + NH3 + XMP → PPi + AMP + 3 H+ + GMP  (cytosol)
   Genes: cdc:CD196_0211

20. GMP synthase, EC 6.3.5.2
   H2O + ATP + L-Glutamine + XMP → PPi + AMP + L-Glutamate + 3 H+ + GMP  (cytosol)
   Genes: cdc:CD196_0211

21. Purine Nucleoside Phosphorylase, EC 2.4.2.1, 2.4.2.15
   Guanine + Ribose 1-phosphate → Phosphate + Guanosine  (cytosol)
   Genes: cdf:CD630_16600 or cdc:CD196_1084 or ols:Olsu_1422

22. Deoxyguanosine:orthophosphate ribosyltransferase, EC 2.4.2.1, 2.4.2.4
   Guanine + deoxyribose-1-phosphate → Phosphate + Deoxyguanosine  (cytosol)
   Genes: cdc:CD196_1084 or ols:Olsu_1422

23. Inosinase, EC 3.2.2.1, 3.2.2.2
   H2O + Inosine ⇌ HYXN + beta-D-Ribofuranose  (cytosol)
   Genes: cdc:CD196_1605

24. Adenine aminohydrolase, EC 3.5.4.2
   Adenine + H2O + H+ ⇌ NH3 + HYXN  (cytosol)
   Genes: cdc:CD196_1740

25. Hypoxanthine Phosphoribosyltransferase, EC 2.4.2.8
   PRPP + HYXN → PPi + H+ + IMP  (cytosol)
   Genes: cdc:CD196_3045 or cdf:CD630_26910

26. 5'-AMP nucleotidase, EC 3.1.3.5, 3.1.3.99
   H2O + IMP ⇌ Inosine + Phosphate  (cytosol)
   Genes: cdc:CD196_2377 or tco:Theco_1499 or caqu:CAQU_08040 or cck:Ccar_23420

27. Adenosine Deaminase, EC 3.5.4.4
   H2O + H+ + Adenosine ⇌ NH3 + Inosine  (cytosol)
   Genes: cdc:CD196_1666

28. ADENYLOSUCCINATE-SYNTHASE-RXN, EC 6.3.4.4
   GTP + L-Aspartate + IMP → Adenylosuccinate + Phosphate + GDP + 2 H+  (cytosol)
   Genes: cdc:CD196_3468

29. 6-N-(1,2-dicarboxyethyl)AMP AMP-lyase, EC 4.3.2.2
   Adenylosuccinate ⇌ AMP + Fumarate  (cytosol)
   Genes: cdc:CD196_1197

30. 6-N-(1,2-Dicarboxyethyl)Amp Amp-Lyase, EC 4.3.2.2
   SAICAR ⇌ Fumarate + AICAR  (cytosol)
   Genes: cdc:CD196_1197

31. 10-Formyltetrahydrofolate:5'-phosphoribosyl-5-amino-4-, EC 2.1.2.3
   AICAR + 10-Formyltetrahydrofolate ⇌ FAICAR + Tetrahydrofolate  (cytosol)
   Genes: cdc:CD196_0233 or cdc:CD196_0790 or lld:P620_08300

32. Phosphoribosylglycinamide Formyltransferase, EC 2.1.2.2
   10-Formyltetrahydrofolate + GAR ⇌ H+ + Tetrahydrofolate + N-Formyl-GAR  (cytosol)
   Genes: cdf:CD630_02220

33. Phosphoribosylformylglycinamidine Synthase, EC 6.3.5.3
   N-Formyl-GAR + H2O + ATP + L-Glutamine → ADP + Phosphate + L-Glutamate + H+ + 5'-Phosphoribosylformylglycinamidine  (cytosol)
   Genes: hco:LOKO_01542 or cdc:CD196_0235

34. Phosphoribosylformylglycinamidine Cyclo-Ligase, EC 6.3.3.1
   5'-Phosphoribosylformylglycinamidine + ATP ⇌ AIR + ADP + Phosphate + H+  (cytosol)
   Genes: clt:CM240_2724 or bpro:PMF13cell1_05378 or erm:EYR00_11420 or cdc:CD196_0231

35. IMP 1,2-hydrolase (decyclizing), EC 2.1.2.3, 3.5.4.10
   FAICAR → H2O + IMP  (cytosol)
   Genes: cdc:CD196_0233 or cdc:CD196_0790 or lld:P620_08300

36. Inosine:Phosphate Alpha-D-Ribosyltransferase, EC 2.4.2.1, 2.4.2.15
   HYXN + Ribose 1-phosphate → Phosphate + Inosine  (cytosol)
   Genes: cdf:CD630_16600 or cdc:CD196_1084 or ols:Olsu_1422

37. Deoxyinosine:orthophosphate ribosyltransferase, EC 2.4.2.1, 2.4.2.4
   HYXN + deoxyribose-1-phosphate → Phosphate + Deoxyinosine  (cytosol)
   Genes: cdc:CD196_1084 or ols:Olsu_1422

38. Deoxyadenosine Aminohydrolase, EC 3.5.4.4
   H2O + H+ + Deoxyadenosine ⇌ Deoxyinosine + NH3  (cytosol)
   Genes: cdc:CD196_1666

39. N-Ribosyladenine Ribohydrolase, EC 3.2.2.1, 3.2.2.7
   H2O + Adenosine ⇌ Adenine + beta-D-Ribofuranose  (cytosol)
   Genes: cdc:CD196_1605

40. ADENPRIBOSYLTRAN-RXN, EC 2.4.2.7, 2.4.2.8
   PRPP + Adenine → PPi + AMP + H+  (cytosol)
   Genes: cdc:CD196_3045 or cdf:CD630_27450 or cdf:CD630_26910 or syf:Synpcc7942_2454

41. Purine Nucleoside Phosphorylase, EC 2.4.2.1
   Phosphate + Adenosine ⇌ Adenine + Ribose 1-phosphate  (cytosol)
   Genes: cdf:CD630_16600 or cdc:CD196_1084 or ols:Olsu_1422

42. Deoxyadenosine:orthophosphate ribosyltransferase, EC 2.4.2.1
   Adenine + deoxyribose-1-phosphate → Phosphate + Deoxyadenosine  (cytosol)
   Genes: cdc:CD196_1084 or ols:Olsu_1422

43. 2'-Deoxyguanosine 5'-triphosphate diphosphohydrolase, EC 3.6.1.-, 3.6.1.19
   dGTP + H2O → dGMP + PPi + 2 H+  (cytosol)
   Genes: ntr:B0W44_04475 or fat:DVK85_12320 or cst:CLOST_0588

44. 2'-Deoxyguanosine 5'-monophosphate phosphohydrolase, EC 3.1.3.5
   H2O + dGMP → Deoxyguanosine + Phosphate  (cytosol)
   Genes: cdc:CD196_2377 or tco:Theco_1499 or caqu:CAQU_08040 or cck:Ccar_23420

45. Dgmp Phosphotransferase, EC 2.7.4.12, 2.7.4.8
   ATP + H+ + dGMP ⇌ ADP + dGDP  (cytosol)
   Genes: cdf:CD630_25880

46. Inosine 5'-triphosphate pyrophosphohydrolase, EC 3.6.1.-, 3.6.1.19, 3.6.1.8
   ITP + H2O → PPi + 2 H+ + IMP  (cytosol)
   Genes: ntr:B0W44_04475 or fat:DVK85_12320 or cst:CLOST_0588

47. 3.6.4.9-RXN, EC 3.6.1.15, 3.6.1.3, 3.6.1.5
   H2O + ATP → ADP + Phosphate + H+  (cytosol)
   Genes: csb:CLSA_c42790 or arf:AR1Y2_1817 or dvl:Dvul_0060 or cdc:CD196_1979 or saf:SULAZ_1426 or cia:BEN51_12455 or lacs:H4075_07010 or aaxa:NCTC10138_00241

48. Adp-Ribose Pyrophosphatase, EC 3.6.1.-, 3.6.1.13, 3.6.1.21
   ADPribose + H2O → ribose-5-phosphate + AMP + 2 H+  (cytosol)
   Genes: cdf:CD630_17650 or cdf:CD630_12200 or phy:AJ81_03485 or erwi:GN242_01520 or mla:Mlab_0185

49. Atp:Damp Phosphotransferase, EC 2.7.4.11, 2.7.4.3
   dAMP + ATP + H+ ⇌ ADP + dADP  (cytosol)
   Genes: cdc:CD196_0100

50. dATP:pyruvate 2-O-phosphotransferase, EC 2.7.1.40
   Phosphoenolpyruvate + H+ + dADP ⇌ Pyruvate + dATP  (cytosol)
   Genes: cdc:CD196_3170

51. Adenylokinase, EC 2.7.4.3
   ATP + AMP + H+ ⇌ 2 ADP  (cytosol)
   Genes: cdc:CD196_0100

52. 5'-Nucleotidase, EC 3.1.3.5
   H2O + AMP → Adenosine + Phosphate  (cytosol)
   Genes: cdc:CD196_2377 or tco:Theco_1499 or caqu:CAQU_08040 or cck:Ccar_23420

53. 2'-Deoxyadenosine 5'-monophosphate phosphohydrolase, EC 3.1.3.5
   H2O + dAMP → Deoxyadenosine + Phosphate  (cytosol)
   Genes: cdc:CD196_2377 or tco:Theco_1499 or caqu:CAQU_08040 or cck:Ccar_23420

54. Sulfate Adenylyltransferase, EC 2.7.7.4
   PPi + APS → Sulfate + ATP  (cytosol)
   Genes: age:AA314_06455 or ebi:EbC_35320 or azz:DEW08_13305 or dvn:HQ394_03370 or cace:CACET_c13400 or siw:GH266_22410

55. Adenylylsulfate Kinase, EC 2.7.1.25
   ATP + APS ⇌ ADP + 3-phosphoadenylylsulfate + H+  (cytosol)
   Genes: age:AA314_06455 or azz:DEW08_13305 or dvn:HQ394_03370 or cace:CACET_c13400 or siw:GH266_22410

56. APS:ATP adenylyltransferase, EC 2.7.7.53
   ATP + APS → AppppA + Sulfate + H+  (cytosol)
   Genes: mets:DK389_12320

57. P1,P4-Bis(5'-Adenosyl)-Tetraphosphate Adenylohydrolase, EC 3.6.1.17, 3.6.1.61
   H2O + AppppA ⇌ ATP + AMP + H+  (cytosol)
   Genes: dmr:Deima_2556 or tth:TT_C1859

58. ADP:ATP adenylyltransferase, EC 2.7.7.53
   ATP + ADP → Phosphate + H+ + AppppA  (cytosol)
   Genes: mets:DK389_12320

59. 5-carboxyamino-1-(5-phospho-D-ribosyl)imidazole carboxymutase, EC 5.4.99.18
   5'-Phosphoribosyl-4-carboxy-5-aminoimidazole → 5-phosphoribosyl-5-carboxyaminoimidazole + H+  (cytosol)
   Genes: cdf:CD630_02180 or apr:Apre_1105

60. Phosphoribosylaminoimidazole-Succinocarboxamide Synthetase, EC 6.3.2.6
   ATP + L-Aspartate + 5'-Phosphoribosyl-4-carboxy-5-aminoimidazole → SAICAR + ADP + Phosphate + 2 H+  (cytosol)
   Genes: cdf:CD630_02190 or cdf:CD630_04890

61. 1-(5'-Phosphoribosyl)-5-Amino-4-Imidazolecarboxamide:Pyrophosphate Phosphoribosyltransferase, EC 2.4.2.7
   5-Amino-4-imidazolecarboxyamide + PRPP → AICAR + PPi + H+  (cytosol)
   Genes: cdf:CD630_27450 or syf:Synpcc7942_2454

62. 2',3'-Cyclic GMP 3'-nucleotidohydrolase, EC 3.1.4.16
   2',3'-Cyclic GMP + H2O ⇌ Gp + H+  (cytosol)
   Genes: psor:RSJ16_04590 or cck:Ccar_23420 or psor:RSJ16_04585

63. 3'-nucleotidase (GMP), EC 3.1.3.6
   H2O + Gp → Phosphate + Guanosine  (cytosol)
   Genes: psor:RSJ16_04590 or cck:Ccar_23420 or psor:RSJ16_04585

64. 2',3'-Cyclic AMP 3'-nucleotidohydrolase, EC 3.1.4.16
   2',3'-Cyclic AMP + H2O ⇌ 3'-AMP + H+  (cytosol)
   Genes: psor:RSJ16_04590 or cck:Ccar_23420 or psor:RSJ16_04585

65. 3'-Adenosine monophosphate phosphohydrolase, EC 3.1.3.6
   H2O + 3'-AMP → Phosphate + Adenosine  (cytosol)
   Genes: psor:RSJ16_04590 or cck:Ccar_23420 or psor:RSJ16_04585

66. Allantoate deiminase, EC 3.5.3.9
   Allantoate + H2O + 2 H+ ⇌ Ureidoglycine + CO2 + NH3  (cytosol)
   Genes: cdc:CD196_1897

67. P1,P4-Bis(5'-nucleosyl)-tetraphosphate nucleotidohydrolase, EC 3.6.1.17
   XppppX + H2O → H+ + XMP + XTP  (cytosol)
   Genes: tth:TT_C1859

68. XTP pyrophosphohydrolase, EC 3.6.1.-, 3.6.1.19, 3.6.1.66
   XTP + H2O → PPi + 2 H+ + XMP  (cytosol)
   Genes: ntr:B0W44_04475 or fat:DVK85_12320 or cst:CLOST_0588

69. Bis(5'-Nucleosyl)-Tetraphosphatase (Asymmetrical), EC 3.6.1.17
   GppppG + H2O → GTP + H+ + GMP  (cytosol)
   Genes: tth:TT_C1859

70. Bis(5'-Adenosyl)-Triphosphatase, EC 3.6.1.29
   ApppA + H2O → ADP + AMP + H+  (cytosol)
   Genes: kdi:Krodi_0287

71. Glutamine Ribosylpyrophosphate 5-Phosphate Amidotransferase, EC 2.4.2.14
   H2O + L-Glutamine + PRPP → 5-Phosphoribosylamine + PPi + L-Glutamate + H+  (cytosol)
   Genes: cdf:CD630_02200

72. Phosphoribosylglycinamide Synthetase, EC 6.3.4.13
   ATP + Glycine + 5-Phosphoribosylamine → GAR + ADP + Phosphate + H+  (cytosol)
   Genes: cdc:CD196_0234

Genes: clt:CM240_2724, bpro:PMF13cell1_05378, erm:EYR00_11420, cdc:CD196_0231, mru:mru_1208, cdf:CD630_23350, mka:MK1600, nir:NSED_00660, mfs:MFS40622_0148, cdf:CD630_23300, cdc:CD196_3045, cdf:CD630_26910, esg:EsVE80_15250, cdf:CD630_27450, syf:Synpcc7942_2454, cdc:CD196_1585, kgy:EHF36_08190, tid:Thein_0147, cdf:CD630_34910, aqt:FN924_06445, cdf:CD630_27440, cdf:CD630_03450, ntr:B0W44_04475, fat:DVK85_12320, cst:CLOST_0588, csb:CLSA_c42790, arf:AR1Y2_1817, dvl:Dvul_0060, cdc:CD196_1979, saf:SULAZ_1426, cia:BEN51_12455, lacs:H4075_07010, aaxa:NCTC10138_00241, cdf:CD630_17650, cdf:CD630_12200, phy:AJ81_03485, erwi:GN242_01520, mla:Mlab_0185, cdc:CD196_0100, bsu:BSU32510, sgp:SpiGrapes_1153, mta:Moth_1999, rob:CK5_30690, ssm:Spirs_2729, cdc:CD196_2377, tco:Theco_1499, caqu:CAQU_08040, cck:Ccar_23420, cdc:CD196_1740, cdc:CD196_3170, cdc:CD196_1605, cdc:CD196_3468, cdc:CD196_0211, age:AA314_06455, ebi:EbC_35320, azz:DEW08_13305, dvn:HQ394_03370, cace:CACET_c13400, siw:GH266_22410, cdc:CD196_0233, cdc:CD196_0790, lld:P620_08300, mets:DK389_12320, dmr:Deima_2556, tth:TT_C1859, cdf:CD630_02180, apr:Apre_1105, cdf:CD630_16600, cdc:CD196_1084, ols:Olsu_1422, cdc:CD196_1666, cdf:CD630_02190, cdf:CD630_04890, cdc:CD196_1197, psor:RSJ16_04590, psor:RSJ16_04585, cdc:CD196_1897, hco:LOKO_01542, cdc:CD196_0235, kdi:Krodi_0287, cdf:CD630_02200, cdc:CD196_0234, cdf:CD630_02220, cdf:CD630_25880